One subsystem of SRR9274663.asm1 (Gibbons-Lab/2021_microbiome_course_data), a genome-scale metabolic model of an organism or community that the file does not name: 16 reactions and 26 genes.
The model file names no subsystems; reactions are grouped by the subsystem or pathway that their identifiers have in BiGG, VMH, KEGG or MetaCyc, so a group may be only a fragment of its pathway.

reaction | equation | compartment | EC | gene rule | PMID
3-sulfino-alanine transaminase (irreversible) | 3-Sulfino-L-alanine + 2-Oxoglutarate + H+ <=> 3-Sulfinopyruvate + L-Glutamate | cytosol | 2.6.1.1 | k141_65_12 or k141_77_59 | -
Alanyl aminopeptidase (cys-gly) | Cys Gly + H2O => L-Cysteine + Glycine | cytosol | 3.4.11.1, 3.4.11.2, 3.4.11.23, 3.4.13.-, 3.4.13.18 | k141_0_67 or k141_25_22 or k141_33_123 or (k141_1_45 and k141_41_177) | -
Cysteine Desulfhydrase | L-Cysteine + H2O => Hydrogen sulfide + Ammonium + Pyruvate | cytosol | 4.4.1.1, 4.4.1.28, 4.4.1.8 | k141_0_9 or k141_104_3 or k141_15_58 or k141_33_103 or k141_41_211 | -
Cysteine synthase | O-Acetyl-L-serine + Hydrogen sulfide => Acetate + L-Cysteine + H+ | cytosol | 2.5.1.47, 2.5.1.65 | k141_0_9 or k141_29_51 or k141_71_77 | -
Cysteine transaminase | 2-Oxoglutarate + L-Cysteine => L-Glutamate + Mercaptopyruvate | cytosol | 2.6.1.1, 2.6.1.3 | k141_34_21 or k141_65_12 or k141_77_59 | -
Cysteine synthase | O-Acetyl-L-serine + Hydrogen sulfide => Acetate + L-Cysteine + H+ | cytosol | 2.5.1.47, 2.5.1.65 | k141_29_51 | -
ASPA2 | 3-Sulfino-L-alanine + 2-Oxoglutarate + H+ => 3-Sulfinopyruvate + L-Glutamate | cytosol | - | k141_65_12 | -
Sulfate adenyltransferase | ATP + GTP + H2O + Sulfate => Adenosine 5'-phosphosulfate + GDP + Phosphate + Diphosphate | cytosol | 2.7.7.4 | k141_10_4 and k141_10_5 | -
Adenylyl-sulfate kinase | Adenosine 5'-phosphosulfate + ATP => ADP + H+ + 3'-Phosphoadenylyl sulfate | cytosol | 2.7.1.25 | k141_10_4 or k141_10_6 or (k141_10_4 and k141_10_5) | -
Phosphoadenylyl-sulfate reductase (thioredoxin) | 3'-Phosphoadenylyl sulfate + Reduced thioredoxin => 2 H+ + Adenosine 3',5'-bisphosphate + Sulfite + Oxidized thioredoxin | cytosol | 1.8.4.8 | k141_10_85 or k141_62_48 or k141_98_5 | -
3',5'-bisphosphate nucleotidase | H2O + Adenosine 3',5'-bisphosphate => AMP + Phosphate | cytosol | 3.1.3.7, 3.1.3.97 | k141_10_8 | -
Sulfite reductase (NADPH2) | 5 H+ + 3 NADPH + Sulfite => 3 H2O + Hydrogen sulfide + 3 NADP+ | cytosol | 1.8.1.2 | k141_106_153 or k141_71_34 | -
Serine O-acetyltransferase | Acetyl-CoA + L-Serine <=> O-Acetyl-L-serine + CoA | cytosol | 2.3.1.30 | k141_29_50 or k141_41_208 | -
Cysteine synthase  Thiosulfate | O-Acetyl-L-serine + Reduced thioredoxin + Thiosulfate => Acetate + L-Cysteine + H+ + Sulfite + Oxidized thioredoxin | cytosol | 2.5.1.47, 2.5.1.49, 4.2.99.8 | k141_0_9 or k141_29_51 | -
O-acetyl-L-serine sulfhydrylase | O-Acetyl-L-serine + Thiosulfate => Acetate + S-Sulfo-L-cysteine | cytosol | 2.5.1.47 | k141_29_51 or k141_33_103 | -
S-sulfo-L-cysteine sulfite lyase | 2 Reduced glutathione + S-Sulfo-L-cysteine => L-Cysteine + Oxidized glutathione + H+ + Sulfite | cytosol | - | - | -

Subsystem: Cysteine Metabolism